Cardiolipin Biosynthesis CL(20:4(5Z,8Z,11Z,14Z)/20:2(11Z,14Z)/18:4(6Z,9Z,12Z,15Z)/18:0) (SMP0713222)

Organism: Rattus norvegicus
Category: Metabolite Pathway / Metabolic

Summary
Cardiolipin (CL) is an important component of the inner mitochondrial membrane where it constitutes about 20% of the total lipid composition. It is essential for the optimal function of numerous enzymes that are involved in mitochondrial energy metabolism (Wikipedia). Cardiolipin biosynthesis occurs mainly in the mitochondria, but there also exists an alternative synthesis route for CDP-diacylglycerol that takes place in the endoplasmic reticulum. This second route may supplement this pathway. All membrane-localized enzymes are coloured dark green in the image. First, dihydroxyacetone phosphate (or glycerone phosphate) from glycolysis is used by the cytosolic enzyme glycerol-3-phosphate dehydrogenase [NAD(+)] to synthesize sn-glycerol 3-phosphate. Second, the mitochondrial outer membrane enzyme glycerol-3-phosphate acyltransferase esterifies an acyl-group to the sn-1 position of sn-glycerol 3-phosphate to form 1-acyl-sn-glycerol 3-phosphate (lysophosphatidic acid or LPA). Third, the enzyme 1-acyl-sn-glycerol-3-phosphate acyltransferase converts LPA into phosphatidic acid (PA or 1,2-diacyl-sn-glycerol 3-phosphate) by esterifying an acyl-group to the sn-2 position of the glycerol backbone. PA is then transferred to the inner mitochondrial membrane to continue cardiolipin synthesis. Fourth, magnesium-dependent phosphatidate cytidylyltransferase catalyzes the conversion of PA into CDP-diacylglycerol. Fifth, CDP-diacylglycerol--glycerol-3-phosphate 3-phosphatidyltransferase synthesizes phosphatidylglycerophosphate (PGP). Sixth, phosphatidylglycerophosphatase and protein-tyrosine phosphatase dephosphorylates PGP to form phosphatidylglycerol (PG). Last, cardiolipin synthase catalyzes the synthesis of cardiolipin by transferring a phosphatidyl group from a second CDP-diacylglycerol to PG. It requires a divalent metal cation cofactor.

References
PMID 15057822, PMID 22673903, PMID 15489334, PMID 15632090